Starch and sucrose metabolism in Lactiplantibacillus plantarum
Subsystem of Lactobacillus plantarum strain DSM 13273 (Tjmoutinho/Lactobacillus), a genome-scale metabolic model of Lactiplantibacillus plantarum. It holds 10 reactions and 15 genes.
The model file names no subsystems; reactions are grouped by the subsystem or pathway that their identifiers have in BiGG, VMH, KEGG or MetaCyc, so a group may be only a fragment of its pathway.

- ATP + Glucose-1-phosphate <=> PPi + ADPglucose in the cytosol. ATP:alpha-D-glucose-1-phosphate adenylyltransferase (EC 2.7.7.27), encoded by 1590_._166_._peg_._195 and 1590_._166_._peg_._196.
- Phosphate + TRHL <=> D-Glucose + beta-D-Glucose 1-phosphate in the cytosol. alpha,alpha-Trehalose:orthophosphate beta-D-glucosyltransferase (EC 2.4.1.64), encoded by 1590_._166_._peg_._3144 or 1590_._166_._peg_._61.
- Phosphate + Maltose <=> D-Glucose + beta-D-Glucose 1-phosphate in the cytosol. Maltose:phosphate 1-beta-D-glucosyltransferase (EC 2.4.1.8), encoded by 1590_._166_._peg_._3144 or 1590_._166_._peg_._61.
- H2O + Trehalose 6-phosphate <=> D-Glucose + D-glucose-6-phosphate in the cytosol. alpha,alpha-Trehalose-6-phosphate phosphoglucohydrolase (EC 3.2.1.122, 3.2.1.93), encoded by 1590_._166_._peg_._2282 or 1590_._166_._peg_._2944.
- H2O + Amylotriose <=> D-Glucose + Maltose in the cytosol. Maltodextrin glucosidase (maltotriose) (EC 2.4.1.8, 3.2.1.20), encoded by 1590_._166_._peg_._51 or 1590_._166_._peg_._54 or 1590_._166_._peg_._68.
- H2O + Maltose => 2 D-Glucose in the cytosol. maltose glucohydrolase (EC 3.2.1.20), encoded by (1590_._166_._peg_._51 or 1590_._166_._peg_._54 or 1590_._166_._peg_._68) or 1590_._166_._peg_._1897 or 1590_._166_._peg_._269.
- beta-D-Glucose 1-phosphate <=> beta-D-Glucose 6-phosphate in the cytosol. beta-D-Glucose 1-phosphate 1,6-phosphomutase (EC 5.4.2.6), encoded by (1590_._166_._peg_._162 or 1590_._166_._peg_._189) or (1590_._166_._peg_._162 or 1590_._166_._peg_._189).
- H2O + CELB => 2 beta-D-Glucose in the cytosol. cellobiose glucohydrolase (EC 3.2.1.21), encoded by 1590_._166_._peg_._271.
- H+ + Glucose-1-phosphate + 1,3-Bisphospho-D-glycerate <=> 3-Phosphoglycerate + alpha-D-glucose-1,6-biphosphate in the cytosol. 3-phospho-D-glyceroyl-phosphate:alpha-D-glucose-1-phosphate 6-phosphotransferase (EC 2.7.1.106), encoded by 1590_._166_._peg_._1790.
- H2O + CELB => 2 D-Glucose in the cytosol. cellobiose glucohydrolase (EC 3.2.1.21, 3.2.1.74), encoded by 1590_._166_._peg_._271.